One subsystem of AGORA 1.03 Desulfovibrio desulfuricans subsp. desulfuricans DSM 642, a genome-scale metabolic model of Desulfovibrio desulfuricans subsp. desulfuricans DSM 642: 8 reactions and 8 genes.

1. anthranilate synthase, EC 4.1.3.27
   chorismate + L-glutamine -> anthranilate + L-glutamate(1-) + H+ + pyruvate  (cytosol)
   Genes: g.207114.CDS.2669 and g.207114.CDS.2819

2. anthranilate phosphoribosyltransferase, EC 2.4.2.18
   anthranilate + 5-Phospho-alpha-D-ribose 1-diphosphate -> Diphosphate + N-(5-Phospho-D-ribosyl)anthranilate  (cytosol)
   Genes: g.207114.CDS.2669

3. phosphoribosylanthranilate isomerase, EC 5.3.1.24
   N-(5-Phospho-D-ribosyl)anthranilate <-> 1-(2-Carboxyphenylamino)-1-deoxy-D-ribulose 5-phosphate  (cytosol)
   Genes: g.207114.CDS.1958

4. indole-3-glycerol-phosphate synthase, EC 4.1.1.48
   1-(2-Carboxyphenylamino)-1-deoxy-D-ribulose 5-phosphate + H+ -> C-(3-Indolyl)-glycerol 3-phosphate + CO2 + H2O  (cytosol)
   Genes: g.207114.CDS.2122

5. tryptophan synthase (indoleglycerol phosphate), EC 4.2.1.20
   C-(3-Indolyl)-glycerol 3-phosphate + L-serine -> Glyceraldehyde 3-phosphate + H2O + L-tryptophan  (cytosol)
   Genes: ((g.207114.CDS.1960 or g.207114.CDS.2410) and g.207114.CDS.2278) or g.207114.CDS.2090

6. tryptophan synthase (indoleglycerol phosphate), EC 4.1.2.8, 4.2.1.20
   C-(3-Indolyl)-glycerol 3-phosphate -> Glyceraldehyde 3-phosphate + Indole  (cytosol)
   Genes: (g.207114.CDS.2278 and (g.207114.CDS.2410 or g.207114.CDS.1960)) or g.207114.CDS.2090

7. tryptophan synthase (indole), EC 4.2.1.122, 4.2.1.20
   Indole + L-serine -> H2O + L-tryptophan  (cytosol)
   Genes: (g.207114.CDS.2278 and (g.207114.CDS.1960 or g.207114.CDS.2410)) or g.207114.CDS.2090

8. anthranilate synthase 2, EC 4.1.3.27
   chorismate + Ammonium -> anthranilate + H2O + H+ + pyruvate  (cytosol)
   Genes: g.207114.CDS.2819 and g.207114.CDS.2669

Genes: g.207114.CDS.2669, g.207114.CDS.2819, g.207114.CDS.2122, g.207114.CDS.1958, g.207114.CDS.1960, g.207114.CDS.2410, g.207114.CDS.2278, g.207114.CDS.2090

Subsystem: Tryptophan metabolism